Phenylalanine metabolism in Yersinia enterocolitica subsp palearctica YE P1
Subsystem of AGORA2 Yersinia enterocolitica subsp palearctica YE P1, a genome-scale metabolic model of Yersinia enterocolitica subsp palearctica YE P1, version 2.01. It holds 16 reactions and 36 genes.

1. 3-deoxy-D-arabino-heptulosonate 7-phosphate synthetase (DDPA), EC 4.1.2.15
   D-Erythrose 4-phosphate + Water + Phosphoenolpyruvate → 2-Dehydro-3-deoxy-D-arabino-heptonate 7-phosphate + hydrogenphosphate  (cytosol)
   Genes: unknown gene and (YEP1_RS16770 or YEP1_RS12180 or YEP1_RS10465) and unknown gene

2. 3-dehydroquinate synthase (DHQS), EC 4.2.3.4
   2-Dehydro-3-deoxy-D-arabino-heptonate 7-phosphate → 3-Dehydroquinate + hydrogenphosphate  (cytosol)
   Genes: WP_005159703.1 or YEP1_RS05775

3. 3-dehydroquinate dehydratase, irreversible (DHQTi), EC 4.2.1.10
   3-Dehydroquinate → 3-Dehydroshikimate + Water  (cytosol)
   Genes: YEP1_RS08185 or WP_005163116.1

4. shikimate dehydrogenase (SHK3Dr), EC 1.1.1.25
   3-Dehydroshikimate + proton + Nicotinamide adenine dinucleotide phosphate - reduced ⇌ Nicotinamide adenine dinucleotide phosphate + Shikimate  (cytosol)
   Genes: YEP1_RS05325 or WP_005179395.1 or YEP1_RS17940 or WP_005166407.1

5. shikimate kinase (SHKK), EC 2.7.1.71
   ATP + Shikimate → ADP + proton + Shikimate 5-phosphate  (cytosol)
   Genes: 1329363.3.2096_3.peg or 1329363.3.3207_1.peg

6. 3-phosphoshikimate 1-carboxyvinyltransferase (PSCVT), EC 2.5.1.19
   Phosphoenolpyruvate + Shikimate 5-phosphate ⇌ 5-O-(1-Carboxyvinyl)-3-phosphoshikimate + hydrogenphosphate  (cytosol)
   Genes: 1329363.3.421_6.peg

7. chorismate synthase (CHORS), EC 4.2.3.5
   5-O-(1-Carboxyvinyl)-3-phosphoshikimate → chorismate + hydrogenphosphate  (cytosol)
   Genes: 1329363.3.148_9.peg

8. chorismate mutase (CHORM), EC 5.4.99.5
   chorismate → Prephenate  (cytosol)
   Genes: 1329363.3.2186_10_13.peg or 1329363.3.2187_10_23.peg

9. L-arogenate:2-oxoglutarate aminotransferase (LARGNAT), EC 2.6.1.57
   L-Arogenate + Oxaloacetate ⇌ L-aspartate + Prephenate  (cytosol)
   Genes: 1329363.3.1243_21.peg or 1329363.3.1532_21.peg or 1329363.3.1637_20.peg or 1329363.3.172_21.peg or 1329363.3.2237_20.peg or 1329363.3.2367_21.peg or 1329363.3.2726_16.peg or 1329363.3.3009_21.peg or 1329363.3.3543_21.peg or 1329363.3.4149_21.peg or 1329363.3.446_21.peg

10. prephenate dehydratase (PPNDH), EC 4.2.1.51
   proton + Prephenate → Carbon dioxide + Water + keto-phenylpyruvate  (cytosol)
   Genes: 1329363.3.2186_10_13.peg

11. Phenylalanine Transaminase (PHETA1), EC 2.6.1.1, 2.6.1.42, 2.6.1.5, 2.6.1.57, 2.6.1.58, 2.6.1.9
   2-Oxoglutarate + L-phenylalanine ⇌ L-glutamate + keto-phenylpyruvate  (cytosol)
   Genes: 1329363.3.1243_21.peg or 1329363.3.1532_21.peg or 1329363.3.1637_20.peg or 1329363.3.172_21.peg or 1329363.3.2237_20.peg or 1329363.3.2367_21.peg or 1329363.3.2726_16.peg or 1329363.3.3009_21.peg or 1329363.3.3543_21.peg or 1329363.3.4149_21.peg or 1329363.3.446_21.peg

12. 3,4-Dihydroxy-L-phenylalanine:2-oxoglutarate aminotransferase (DHPHEOGAT)
   2 L-dopa + 2 2-Oxoglutarate ⇌ 2 3-(4-hydroxyphenyl)pyruvate + 2 L-glutamate + O2  (cytosol)
   Genes: WP_005159900.1

13. 2-hydroxy-6-ketonona-2,4-dienedioic acid hydrolase (HKNDDH), EC 3.7.1.-
   Water + 2-Hydroxy-6-oxonona-2,4-diene-1,9-dioate → proton + 2-Oxopent-4-enoate + Succinate  (cytosol)
   Genes: YEP1_RS13265

14. 2-hydroxy-6-ketononotrienedioate hydrolase (HKNTDH), EC 3.7.1.14
   Water + 2-hydroxy-6-ketononatrienedioate → Fumarate + proton + 2-Oxopent-4-enoate  (cytosol)
   Genes: YEP1_RS13265

15. L-Phenylalanine Carboxy-Lyase (PHYCBOXL), EC 4.1.1.28, 4.1.1.53
   proton + L-phenylalanine → Carbon dioxide + 2-phenylethanamine  (cytosol)
   Genes: WP_005163850.1 or YEP1_RS07735

16. L-Phenylalanine ammonia-lyase (PhAL)
   L-phenylalanine ⇌ trans-Cinnamate + Ammonium  (cytosol)
   Genes: YEP1_RS06495 or WP_005165258.1 or YEP1_RS11645 or WP_005158334.1